1898205.8 (emmamglass/ProbioticsAndWomensHealth): Chlorocyclohexane and chlorobenzene degradation
Organism: Oscillospiraceae bacterium
10 reactions and 3 genes.
The model file names no subsystems; reactions are grouped by the subsystem or pathway that their identifiers have in BiGG, VMH, KEGG or MetaCyc, so a group may be only a fragment of its pathway.
Gene identifiers with a prefix, such as dia:Dtpsy_1592, appear to be sequence matches in KEGG and can belong to other species.

1. 1,3,4,6-Tetrachloro-1,4-cyclohexadiene chlorohydrolase, EC 3.8.1.5
   1,3,4,6-Tetrachloro-1,4-cyclohexadiene + H2O <-> H+ + Cl- + 2,4,5-Trichloro-2,5-cyclohexadiene-1-ol  (cytosol)
   Genes: dia:Dtpsy_1592

2. LINB2-RXN, EC 3.8.1.5
   2,4,5-Trichloro-2,5-cyclohexadiene-1-ol + H2O <-> Cl- + 2,5-Dichloro-2,5-cyclohexadiene-1,4-diol + H+  (cytosol)
   Genes: dia:Dtpsy_1592

3. beta-hexachlorocyclohexane halidohydrolase, EC 3.8.1.5
   beta-BHC + H2O <-> beta-2,3,4,5,6-Pentachlorocyclohexanol + H+ + Cl-  (cytosol)
   Genes: dia:Dtpsy_1592

4. beta-2,3,4,5,6-Pentachlorocyclohexanol halidohydrolase, EC 3.8.1.5
   H2O + beta-2,3,4,5,6-Pentachlorocyclohexanol <-> beta-2,3,5,6-Tetrachloro-1,4-cyclohexanediol + H+ + Cl-  (cytosol)
   Genes: dia:Dtpsy_1592

5. Chloroacetic acid halidohydrolase, EC 3.8.1.2, 3.8.1.3
   Chloroacetic acid + H2O <-> H+ + Cl- + Glycolate  (cytosol)
   Genes: tap:GZ22_02580

6. 4-carboxymethylenebut-2-en-4-olide lactonohydrolase, EC 3.1.1.45
   trans-4-Carboxymethylenebut-2-en-4-olide + H2O <-> Maleylacetate + H+  (cytosol)
   Genes: llu:AKJ09_01258

7. 4-Carboxymethylenebut-2-en-4-olide lactonohydrolase, EC 3.1.1.45
   4-Carboxymethylenebut-2-en-4-olide + H2O <-> H+ + Maleylacetate  (cytosol)
   Genes: llu:AKJ09_01258

8. 4-carboxymethylenebut-2-en-4-olide lactonohydrolase, EC 3.1.1.45
   2,5-Dichloro-carboxymethylenebut-2-en-4-olide + H2O -> 2,5-Dichloro-4-oxohex-2-enedioate + H+  (cytosol)
   Genes: llu:AKJ09_01258

9. 2,3,5-trichlorodienelactone lactonohydrolase, EC 3.1.1.45
   2,3,5-Trichlorodienelactone + H2O -> 2,3,5-Trichloromaleylacetate + H+  (cytosol)
   Genes: llu:AKJ09_01258

10. Protoanemonin lactonohydrolase, EC 3.1.1.45
   Protoanemonin + H2O <-> cis-Acetylacrylate + H+  (cytosol)
   Genes: llu:AKJ09_01258